Pathway: Galactose metabolism - Geobacter sp. M18
KEGG pathway geb00052
Organism: Geobacter sp. M18 (Prokaryotes > Bacteria > Thermodesulfobacteriota > Geobacter)
Derived from the reference map by orthology, which does not show that the pathway is active here.
Class: Metabolism > Carbohydrate metabolism

## Reactions
  UDP-alpha-D-galactose <=> UDP-glucose. UDP-glucose <=> UDP-alpha-D-galactose (R00291, EC 5.1.3.2). Catalysed by UDP-glucose 4-epimerase: GM18_1436, GM18_3257, GM18_4171.
  D-Tagatose 6-phosphate <=> D-Tagatose 1,6-bisphosphate. D-Tagatose 6-phosphate + ATP <=> D-Tagatose 1,6-bisphosphate + ADP (R03236, EC 2.7.1.11). Catalysed by 6-phosphofructokinase 1: GM18_2306; ATP-dependent phosphofructokinase / diphosphate-dependent phosphofructokinase: GM18_2688, GM18_3001.
  D-Tagatose 6-phosphate <=> D-Tagatose 1,6-bisphosphate. CTP + D-Tagatose 6-phosphate <=> CDP + D-Tagatose 1,6-bisphosphate (R03237, EC 2.7.1.11). Catalysed by 6-phosphofructokinase 1: GM18_2306.
  D-Tagatose 6-phosphate <=> D-Tagatose 1,6-bisphosphate. UTP + D-Tagatose 6-phosphate <=> UDP + D-Tagatose 1,6-bisphosphate (R03238, EC 2.7.1.11). Catalysed by 6-phosphofructokinase 1: GM18_2306.
  D-Tagatose 6-phosphate <=> D-Tagatose 1,6-bisphosphate. ITP + D-Tagatose 6-phosphate <=> IDP + D-Tagatose 1,6-bisphosphate (R03239, EC 2.7.1.11). Catalysed by 6-phosphofructokinase 1: GM18_2306.
  alpha-D-Glucose <=> alpha-D-Glucose 6-phosphate. ATP + alpha-D-Glucose <=> ADP + alpha-D-Glucose 6-phosphate (R01786, EC 2.7.1.2). Catalysed by glucokinase: GM18_2199; glucokinase: GM18_1183.
  D-Glucose 1-phosphate <=> UDP-glucose. UTP + D-Glucose 1-phosphate <=> Diphosphate + UDP-glucose (R00289, EC 2.7.7.9). Catalysed by UTP--glucose-1-phosphate uridylyltransferase: GM18_1333.
